lipid IVA biosynthesis (H. pylori) in an organism or community that the file does not name
Subsystem of AOryzifermentans (Anna-cell/mimeco), a genome-scale metabolic model of an organism or community that the file does not name. It holds 6 reactions and 5 genes.

- UDP-N-acetylglucosamine + HMA -> UDP-3-O-(beta-hydroxymyristoyl)-N-acetylglucosamine + ACP in the cytosol. (R)-3-Hydroxytetradecanoly-[acyl-carrier-protein]:UDP-N-acetyl-glucosamine 3-O-(3-hydroxytetradecanoyl)transferase (EC 2.3.1.129), encoded by WP_063354867.1.
- H2O + UDP-3-O-(beta-hydroxymyristoyl)-N-acetylglucosamine <-> Acetate + UDP-3-O-(beta-hydroxymyristoyl)-D-glucosamine in the cytosol. UDP-3-O-[(3R)-3-hydroxymyristoyl]-N-acetylglucosamine amidohydrolase (EC 3.5.1.108), encoded by WP_089179341.1.
- UDP-3-O-(beta-hydroxymyristoyl)-D-glucosamine + HMA -> H+ + UDP-2,3-bis(3-hydroxytetradecanoyl)glucosamine + ACP in the cytosol. (3R)-3-hydroxymyristoyl-[acyl-carrier protein]:UDP-3-O-[(3R)-3-hydroxymyristoyl]-alpha-D-glucosamine N-acetyltransferase (EC 2.3.1.191), encoded by WP_089178700.1.
- H2O + UDP-2,3-bis(3-hydroxytetradecanoyl)glucosamine -> 2 H+ + UMP + Lipid X in the cytosol. UDP-2,3-bis[(3R)-3-hydroxymyristoyl]-alpha-D-glucosamine 2,3-bis[(3R)-3-hydroxymyristoyl]-beta-D-glucosaminyl 1-phosphate phosphohydrolase (EC 3.6.1.54), no gene assigned.
- UDP-2,3-bis(3-hydroxytetradecanoyl)glucosamine + Lipid X <-> UDP + Lipid A disaccharide in the cytosol. UDP-2,3-bis(3-hydroxytetradecanoyl)glucosamine:2,3-bis-(3-hydroxytetradecanoyl)-alpha-D-glucosaminyl-1-phosphate 2,3-bis(3-hydroxytetradecanoyl)-glucosaminyltransferase (EC 2.4.1.182), encoded by WP_089179273.1.
- ATP + Lipid A disaccharide -> H+ + ADP + Lipid IV(A) in the cytosol. ATP:2,3,2',3'-tetrakis(3-hydroxytetradecanoyl)-D-glucosaminyl-beta-D-1,6-glucosaminyl-alpha-phosphate 4-O'-phosphotransferase (EC 2.7.1.130), encoded by WP_089178927.1.

Genes: WP_089179341.1, WP_089179273.1, WP_089178927.1, WP_089178700.1, WP_063354867.1